D-Glutamine and D-glutamate metabolism in Prevotella bivia (metagenomic species pangenome msp_1404)
Subsystem of Gut microbiome atlas model msp_1404, a genome-scale metabolic model of Prevotella bivia (metagenomic species pangenome msp_1404). It holds 3 reactions.
The model file names no subsystems; reactions are grouped by the subsystem or pathway that their identifiers have in BiGG, VMH, KEGG or MetaCyc, so a group may be only a fragment of its pathway.

1. L-Glutamate racemase, EC 5.1.1.3
   L-Glutamate <=> D-Glutamate  (cytosol)

2. UDP-N-acetylmuramoyl-L-alanine:D-glutamate ligase(ADP-forming), EC 6.3.2.9
   ATP + D-Glutamate + UDP-N-acetylmuramoyl-L-alanine => ADP + Phosphate + H+ + UDP-N-acetylmuramoyl-L-alanyl-D-glutamate  (cytosol)

3. UDP-N-acetylmuramate:L-alanine ligase (ADP-forming), EC 6.3.2.8
   ATP + L-Alanine + UDP-MurNAc => ADP + Phosphate + H+ + UDP-N-acetylmuramoyl-L-alanine  (cytosol)